SRR9206341.asm1 (Gibbons-Lab/2021_microbiome_course_data): Polyprenyl Metabolism
Organism: an organism or community that the file does not name
8 reactions and 4 genes.
The model file names no subsystems; reactions are grouped by the subsystem or pathway that their identifiers have in BiGG, VMH, KEGG or MetaCyc, so a group may be only a fragment of its pathway.

1. HMEDS
   2-C-methyl-D-erythritol 2,4-cyclodiphosphate + 2 Reduced ferredoxin => 2 Oxidized ferredoxin + H2O + Hmbpp c  (cytosol)
   Genes: k141_51_126

2. HMEDR
   2 H+ + Hmbpp c + NADH => H2O + Isopentenyl diphosphate + NAD+  (cytosol)
   Genes: k141_51_42

3. DCPDPS
   Farnesyl diphosphate + 7 Isopentenyl diphosphate => (E,E,E,E,E,E,E,Z,Z) Decaprenyl diphosphate + 7 Diphosphate  (cytosol)

4. UDPDPS2
   (E,E,E,E,E,E,E,Z,Z) Decaprenyl diphosphate + Isopentenyl diphosphate + H+ => Diphosphate + Undecaprenyl diphosphate  (cytosol)
   Genes: k141_29_15

5. Decaprenyl synthase, EC 2.5.1.91
   Farnesyl diphosphate + 7 Isopentenyl diphosphate => All trans Decaprenyl diphosphate + 7 Diphosphate  (cytosol)
   Genes: k141_29_15 or k141_69_60

6. Undecaprenyl-diphosphate synthase
   All trans Decaprenyl diphosphate + Isopentenyl diphosphate + H+ => Diphosphate + Undecaprenyl diphosphate  (cytosol)
   Genes: k141_29_15

7. IPDPUDCT
   Geranylgeranyl diphosphate + 7 Isopentenyl diphosphate + H+ => 7 Diphosphate + Undecaprenyl diphosphate  (cytosol)
   Genes: k141_29_15

8. 2C-methyl-D-erythritol 2,4 cyclodiphosphate dehydratase
   2-C-methyl-D-erythritol 2,4-cyclodiphosphate + H+ => 1-hydroxy-2-methyl-2-(E)-butenyl 4-diphosphate + H2O  (cytosol)
   Genes: k141_51_126